A KEGG organism pathway
Organism: Anarhichas minor (spotted wolffish) (Eukaryotes > Animals > Fishes > other Teleostei)
Genes are placed on KEGG's reference pathway by orthology. The organism may not use every step.
Only part of this genome's gene assignments is listed here.

Reaction sequence 1 (genes listed for only part of it)
1) Oxaloacetate + Acetyl-CoA => Citrate. Reaction R00351.
2) Citrate => Isocitrate. Citrate <=> cis-Aconitate + H2O (R01325, EC 4.2.1.3). Catalysed by aconitate hydratase: 142942425. Then: Isocitrate <=> cis-Aconitate + H2O (R01900, EC 4.2.1.3). Catalysed by aconitate hydratase: 142942425. Alternatively: Citrate <=> Isocitrate (R01324, EC 4.2.1.3). Catalysed by aconitate hydratase: 142942425.
3) Isocitrate => 2-Oxoglutarate. Isocitrate + NADP+ <=> Oxalosuccinate + NADPH + H+ (R01899, EC 1.1.1.42). Catalysed by isocitrate dehydrogenase: 142933545, idh2 (142947461), idh1 (142970127). Then: Oxalosuccinate <=> 2-Oxoglutarate + CO2 (R00268, EC 1.1.1.42). Catalysed by isocitrate dehydrogenase: 142933545, idh2, idh1. Alternatively: Isocitrate + NADP+ <=> 2-Oxoglutarate + CO2 + NADPH + H+ (R00267, EC 1.1.1.42). Catalysed by isocitrate dehydrogenase: 142933545, idh2, idh1. Alternatively: Isocitrate + NAD+ <=> 2-Oxoglutarate + CO2 + NADH + H+ (R00709, EC 1.1.1.41). Catalysed by isocitrate dehydrogenase (NAD+): 142940990, idh3a (142947498), idh3g (142954419), idh3b (142954773), 142955960.

Further reactions
- N-Acetylornithine => L-Ornithine. N-Acetylornithine + H2O <=> Acetate + L-Ornithine (R00669, EC 3.5.1.14). Catalysed by aminoacylase: 142970490.
- 2-Oxoglutarate <=> L-Glutamate. L-Alanine + 2-Oxoglutarate <=> Pyruvate + L-Glutamate (R00258, EC 2.6.1.2). Catalysed by alanine transaminase: gpt (142956611).
- Links 2-Oxoglutarate + L-Phenylalanine and L-Glutamate + Phenylpyruvate. L-Phenylalanine + 2-Oxoglutarate <=> Phenylpyruvate + L-Glutamate (R00694, EC 2.6.1.1). Catalysed by aspartate aminotransferase, mitochondrial: 142969965.
- Links 2-Oxoglutarate + L-Tyrosine and L-Glutamate + 3-(4-Hydroxyphenyl)pyruvate. L-Tyrosine + 2-Oxoglutarate <=> 3-(4-Hydroxyphenyl)pyruvate + L-Glutamate (R00734, EC 2.6.1.1). Catalysed by aspartate aminotransferase, mitochondrial: 142969965.
- 2-Oxoglutarate => Succinyl-CoA. 2-Oxoglutarate + CoA + NAD+ <=> Succinyl-CoA + CO2 + NADH + H+ (R08549, EC 1.2.1.105). Catalysed by 2-oxoglutarate dehydrogenase E1 component: ogdhl (142933056), ogdha (142939198), 142952160, ogdhb (142967043); dihydrolipoyl dehydrogenase: dld (142943624); 2-oxoglutarate dehydrogenase E2 component (dihydrolipoamide succinyltransferase): 142942364, dlst (142968344).
- 2-Oxoadipate => Glutaryl-CoA. 2-Oxoadipate + CoA + NAD+ <=> Glutaryl-CoA + CO2 + NADH + H+ (R01933, EC 1.2.1.-). Catalysed by dihydrolipoyl dehydrogenase: dld; 2-oxoglutarate dehydrogenase E2 component (dihydrolipoamide succinyltransferase): 142942364, dlst; 2-oxoadipate dehydrogenase E1 component: dhtkd1 (142947633).
- 2-Oxoadipate <=> L-2-Aminoadipate. L-2-Aminoadipate + 2-Oxoglutarate <=> 2-Oxoadipate + L-Glutamate (R01939, EC 2.6.1.39). Catalysed by kynurenine/2-aminoadipate aminotransferase: aadat (142950894).
- Pyruvate => Acetyl-CoA. Pyruvate + CoA + NAD+ <=> Acetyl-CoA + CO2 + NADH + H+ (R00209, EC 1.2.1.104). Catalysed by pyruvate dehydrogenase E1 component subunit beta: pdhb (142954907); dihydrolipoyl dehydrogenase: dld; pyruvate dehydrogenase E2 component (dihydrolipoyllysine-residue acetyltransferase): dlat (142960371).
- 3-Methyl-2-oxobutanoic acid => 2-Methylpropanoyl-CoA. 3-Methyl-2-oxobutanoic acid + CoA + NAD+ <=> 2-Methylpropanoyl-CoA + CO2 + NADH + H+ (R01210, EC 1.2.1.25). Catalysed by 2-oxoisovalerate dehydrogenase E1 component subunit alpha: bckdha (142959105); dihydrolipoyl dehydrogenase: dld; 2-oxoisovalerate dehydrogenase E2 component (dihydrolipoyl transacylase): dbt (142935002).
- 2-Oxobutanoate <=> (S)-2-Aminobutanoate. L-Alanine + 2-Oxobutanoate <=> Pyruvate + (S)-2-Aminobutanoate (R10992, EC 2.6.1.44). Catalysed by alanine-glyoxylate transaminase / (R)-3-amino-2-methylpropionate-pyruvate transaminase: 142959560.
- (S)-3-Methyl-2-oxopentanoic acid => (S)-2-Methylbutanoyl-CoA. (S)-3-Methyl-2-oxopentanoic acid + CoA + NAD+ <=> (S)-2-Methylbutanoyl-CoA + CO2 + NADH + H+ (R03171, EC 1.2.1.25). Catalysed by 2-oxoisovalerate dehydrogenase E1 component subunit alpha: bckdha; dihydrolipoyl dehydrogenase: dld; 2-oxoisovalerate dehydrogenase E2 component (dihydrolipoyl transacylase): dbt.
- Oxaloacetate <=> L-Aspartate. L-Aspartate + 2-Oxoglutarate <=> Oxaloacetate + L-Glutamate (R00355, EC 2.6.1.1). Catalysed by aspartate aminotransferase, mitochondrial: 142969965.
- 4-Methyl-2-oxopentanoate => 3-Methylbutanoyl-CoA. 4-Methyl-2-oxopentanoate + CoA + NAD+ <=> 3-Methylbutanoyl-CoA + CO2 + NADH + H+ (R01651, EC 1.2.1.25). Catalysed by 2-oxoisovalerate dehydrogenase E1 component subunit alpha: bckdha; dihydrolipoyl dehydrogenase: dld; 2-oxoisovalerate dehydrogenase E2 component (dihydrolipoyl transacylase): dbt.
- L-Alanine <=> Pyruvate. L-Alanine + Glyoxylate <=> Pyruvate + Glycine (R00369, EC 2.6.1.44). Catalysed by alanine-glyoxylate transaminase / (R)-3-amino-2-methylpropionate-pyruvate transaminase: 142959560; alanine-glyoxylate transaminase / serine-glyoxylate transaminase / serine-pyruvate transaminase: agxta (142935169), agxtb (142956733).

Name of this pathway: 2-Oxocarboxylic acid metabolism - Anarhichas minor (spotted wolffish)
KEGG pathway amir01210
Class: Pathway map

2-Oxocarboxylic acids, also called 2-oxo acids and alpha-keto acids, are the most elementary set of metabolites that includes pyruvate (2-oxopropanoate), 2-oxobutanoate, oxaloacetate (2-oxosuccinate) and 2-oxoglutarate. This diagram illustrates the architecture of chain extension and modification reaction modules for 2-oxocarboxylic acids. The chain extension module RM001 is a tricarboxylic pathway where acetyl-CoA derived carbon is used to extend the chain length by one. The chain modification modules RM002 (including RM032) and RM033, together with a reductive amination step (RC00006 or RC00036), generate basic and branched-chain amino acids, respectively. The modification module RM030 is used in the biosynthesis of glucosinolates, a class of plant secondary metabolites, for conversion to oxime followed by addition of thio-glucose moiety. Furthermore, the chain extension from 2-oxoadipate to 2-oxosuberate is followed by coenzyme B biosynthesis in methonogenic archaea.

Modules complete in this genome
- Citrate cycle, first carbon oxidation, oxaloacetate => 2-oxoglutarate (M00010)
